Folate metabolism in Streptococcus agalactiae BSU165
Subsystem of AGORA2 Streptococcus agalactiae BSU165, a genome-scale metabolic model of Streptococcus agalactiae BSU165, version 2.01. It holds 28 reactions and 28 genes.

- chorismate + L-glutamine → 4-amino-4-deoxychorismate + L-glutamate in the cytosol. 4-amino-4-deoxychorismate synthase (EC 2.6.1.85), encoded by 1154831.3.1643_21.peg or 1154831.3.572_22.peg. MetaNetX MNXR30623.
- 4-amino-4-deoxychorismate → 4-Aminobenzoate + H+ + Pyruvate in the cytosol. 4-aminobenzoate synthase (EC 4.1.3.38), encoded by 1154831.3.572_22.peg. MetaNetX MNXR467.
- 2-Amino-4-hydroxy-6-hydroxymethyl-7,8-dihydropteridine + 4-Aminobenzoate → Dihydropteroate + H2O in the cytosol. dihydropteroate synthase (EC 2.5.1.15), encoded by (SAG0106_RS112625 or folP) or aroA. MetaNetX MNXR1587.
- ATP + Dihydropteroate + L-glutamate → ADP + 7,8-Dihydrofolate + H+ + phosphate in the cytosol. dihydrofolate synthase (EC 6.3.2.12), encoded by 1154831.3.1967_11_19.peg. MetaNetX MNXR32670.
- 7,8-Dihydrofolate + NADP+ ⇌ Folate + NADPH in the cytosol. dihydrofolate reductase (EC 1.5.1.3), encoded by SAG0106_RS114735 or WP_000358398.1 or QOR44_RS06445. MetaNetX MNXR2269.
- 7,8-Dihydrofolate + H+ + NADPH ⇌ NADP+ + 5,6,7,8-Tetrahydrofolate in the cytosol. Dihydrofolate Reductase (EC 1.5.1.3), encoded by 1154831.3.1507_12.peg. Rhea 15012; KEGG R00939; MetaNetX MNXR97401.
- 5-formyltetrahydrofolate(2-) + L-glutamate ⇌ H+ + N-Formyl-L-glutamate + 5,6,7,8-Tetrahydrofolate in the cytosol. 5-Formyltetrahydrofolate:L-glutamate N-formiminotransferase, encoded by SAG0106_RS121890 or fmt.
- ATP + L-glutamate + 5,6,7,8-Tetrahydrofolate → ADP + H+ + phosphate + Tetrahydrofolyl-[Glu](2) in the cytosol. TetrahydrofolateL-glutamate gamma-ligase (ADP-forming) (EC 6.3.2.17), encoded by 1154831.3.1967_11_19.peg. MetaNetX MNXR82872.
- ATP + Formate + 5,6,7,8-Tetrahydrofolate → 10-Formyltetrahydrofolate + ADP + phosphate in the cytosol. Formate-Tetrahydrofolate Ligase (EC 6.3.2.17), encoded by WP_000845314.1 or SAG0106_RS112910. MetaNetX MNXR2319.
- 10-Formyltetrahydrofolate + ATP + 4 L-glutamate → 10-formyltetrahydrofolate-[Glu](5) + ADP + 3 H2O + H+ + phosphate in the cytosol. Folylpolyglutamate Synthetase (10Fthf) (EC 6.3.2.17), encoded by SAG0106_RS112615 and (WP_000222112.1 or SAG0106_RS112615). MetaNetX MNXR81305.
- H2O + 5,10-Methenyltetrahydrofolate ⇌ 10-Formyltetrahydrofolate + H+ in the cytosol. Methenyltetrahydrofolate Cyclohydrolase (EC 3.5.4.9), encoded by (WP_000845314.1 or SAG0106_RS112910) or (SAG0106_RS113990 and SAG0106_RS113990). Rhea 23703; KEGG R01655; MetaNetX MNXR101748.
- 5-Formiminotetrahydrofolate + L-glutamate ⇌ N-Formimidoyl-L-glutamate + H+ + 5,6,7,8-Tetrahydrofolate in the cytosol. Glutamate formiminotransferase (EC 2.1.2.5) @ Glutamate formyltransferase, encoded by fmt or SAG0106_RS121890. MetaNetX MNXR32839.
- Glycine + NAD+ + 5,6,7,8-Tetrahydrofolate → CO2 + 5,10-Methylenetetrahydrofolate + NADH + Ammonium in the cytosol. Glycine Cleavage System (EC 2.1.2.10), encoded by SAG0106_RS115960 or WP_000686114.1. MetaNetX MNXR83036.
- 5-Methyltetrahydrofolate + NADP+ ⇌ 2 H+ + 5,10-Methylenetetrahydrofolate + NADPH in the cytosol. methylenetetrahydrofolate reductase NADPH2 (EC 1.5.1.20), encoded by SAG0106_RS120970. MetaNetX MNXR3645.
- 5,10-Methylenetetrahydrofolate + NADP+ ⇌ 5,10-Methenyltetrahydrofolate + NADPH in the cytosol. Methylenetetrahydrofolate Dehydrogenase (NADP) (EC 1.5.1.5), encoded by SAG0106_RS113990 and SAG0106_RS113990. Rhea 22815; KEGG R01220; MetaNetX MNXR101749.
- 5-formyltetrahydrofolate(2-) + H+ ⇌ H2O + 5,10-Methenyltetrahydrofolate in the cytosol. aminomethyltransferase, encoded by WP_000686114.1 or SAG0106_RS115960. MetaNetX MNXR2272.
- N2-Formyl-N1-(5-phospho-D-ribosyl)glycinamide + 2 H+ + 5,6,7,8-Tetrahydrofolate ⇌ N1-(5-Phospho-D-ribosyl)glycinamide + H2O + 5,10-Methenyltetrahydrofolate in the cytosol. rxn03005, encoded by WP_000686114.1 or SAG0106_RS115960.
- 2-Amino-4-hydroxy-6-hydroxymethyl-7,8-dihydropteridine diphosphate + 4-Aminobenzoate → Dihydropteroate + Diphosphate in the cytosol. dihydropteroate synthase (EC 2.5.1.15), encoded by 1154831.3.1965.peg. MetaNetX MNXR69004.
- meso-2,6-Diaminoheptanedioate + H2O + NADP+ ⇌ H+ + L-2-Amino-6-oxopimelate + NADPH + Ammonium in the cytosol. Meso-diaminopimelate D-dehydrogenase (EC 1.4.1.16), encoded by WP_029777010.1 or WP_000200435.1. MetaNetX MNXR93769.
- 7,8-dihydroneopterin 3-triphosphate(4-) + H2O → Dihydroneopterin monophosphate + H+ + Diphosphate in the cytosol. Dihydroneopterin triphosphate pyrophosphatase (EC 3.6.1.-), no gene assigned. MetaNetX MNXR1717.
- Dihydroneopterin monophosphate + H2O → Dihydroneopterin + phosphate in the cytosol. Dihydroneopterin monophosphate dephosphorylase (EC 3.6.1.-), no gene assigned. MetaNetX MNXR1716.
- Dihydroneopterin → 2-Amino-4-hydroxy-6-hydroxymethyl-7,8-dihydropteridine + glycolaldehyde in the cytosol. dihydroneopterin aldolase (EC 4.1.2.25), encoded by 1154831.3.1964_7.peg. MetaNetX MNXR1567.
- 2-Amino-4-hydroxy-6-hydroxymethyl-7,8-dihydropteridine + ATP → 2-Amino-4-hydroxy-6-hydroxymethyl-7,8-dihydropteridine diphosphate + AMP + H+ in the cytosol. 2-amino-4-hydroxy-6-hydroxymethyldihydropteridine diphosphokinase (EC 2.7.6.3), encoded by 1154831.3.1963.peg. MetaNetX MNXR55638.
- 5-formyltetrahydrofolate(2-) + ATP → ADP + 5,10-Methenyltetrahydrofolate + phosphate in the cytosol. 5-Formethyltetrahydrofolate Cyclo-Ligase (EC 6.3.3.2), encoded by QOR44_RS02240 or SAG0106_RS115510. Rhea 10491; KEGG R02301; MetaNetX MNXR99668.
- GTP + H2O → Formamidopyrimidine nucleoside triphosphate in the cytosol. GTP 7, 8-8, 9-Dihydrolase (EC 3.5.4.16), encoded by SAG0106_RS112620. MetaNetX MNXR2834.
- Formamidopyrimidine nucleoside triphosphate + H2O → 2,5-Diaminopyrimidine nucleoside triphosphate + Formate + H+ in the cytosol. Formamidopyrimidine Nucleoside Triphosphate 7, 8-8, 9-Dihydrolase (EC 3.5.4.16), encoded by SAG0106_RS112620. MetaNetX MNXR85297.
- 2,5-Diaminopyrimidine nucleoside triphosphate → 2,5-Diamino-6-(5-triphosphoryl-3,4-trihydroxy-2-oxopentyl)- amino-4-oxopyrimidine in the cytosol. GTP 7, 8-8, 9-Dihydrolase (EC 3.5.4.16), encoded by SAG0106_RS112620. MetaNetX MNXR74388.
- 7,8-dihydroneopterin 3-triphosphate(4-) + H2O → 2,5-Diamino-6-(5-triphosphoryl-3,4-trihydroxy-2-oxopentyl)- amino-4-oxopyrimidine in the cytosol. 2-Amino-4-Hydroxy-6- (Erythro-1, 2, 3-Trihydroxypropyl) Dihydropteridine Triphosphate 7, 8-8, 9-Dihydrolase (EC 3.5.4.16), encoded by SAG0106_RS112620. MetaNetX MNXR74304.